A KEGG organism pathway
Organism: Helicobacter pylori oki422 (Prokaryotes > Bacteria > Campylobacterota > Helicobacter)
Genes are placed on KEGG's reference pathway by orthology. The organism may not use every step.

Reactions
  Ammonia => L-Glutamine. ATP + L-Glutamate + Ammonia <=> ADP + Orthophosphate + L-Glutamine (R00253, EC 6.3.1.2). Catalysed by glutamine synthetase: glnA (HPOKI422_04475).
  L-Glutamine => Carbamoyl phosphate. 2 ATP + L-Glutamine + HCO3- + H2O <=> 2 ADP + Orthophosphate + L-Glutamate + Carbamoyl phosphate (R00575, EC 6.3.5.5). Catalysed by carbamoyl-phosphate synthase large subunit: HPOKI422_04815; carbamoyl-phosphate synthase small subunit: HPOKI422_06590.
  L-Arginine => L-Ornithine + Urea. L-Arginine + H2O <=> L-Ornithine + Urea (R00551, EC 3.5.3.1). Catalysed by arginase: HPOKI422_07835.
  L-Glutamate <=> Ammonia. L-Glutamate + NADP+ + H2O <=> 2-Oxoglutarate + Ammonia + NADPH + H+ (R00248, EC 1.4.1.4). Catalysed by glutamate dehydrogenase (NADP+): HPOKI422_05660.
  L-Glutamine => Ammonia. L-Glutamine + H2O <=> L-Glutamate + Ammonia (R00256, EC 6.3.5.5). Catalysed by carbamoyl-phosphate synthase large subunit: HPOKI422_04815; carbamoyl-phosphate synthase small subunit: HPOKI422_06590.
  Urea => Ammonia + HCO3-. Urea + 2 H2O <=> HCO3- + 2 Ammonia (R13420, EC 3.5.1.5). Catalysed by urease subunit alpha: HPOKI422_00630; urease subunit gamma/beta: HPOKI422_00635.
  2-Oxoglutarate => L-Glutamate. L-Aspartate + 2-Oxoglutarate <=> Oxaloacetate + L-Glutamate (R00355, EC 2.6.1.1). Catalysed by aspartate aminotransferase: HPOKI422_03665.

This pathway is Arginine biosynthesis - Helicobacter pylori oki422.
KEGG pathway hpyf00220
Class: Metabolism > Amino acid metabolism
